AGORA 1.03 Weissella cibaria KACC 11862: Propanoate metabolism
Organism: Weissella cibaria KACC 11862
7 reactions and 11 genes.

- 2-Hydroxybutyrate + NAD+ ⇌ 2-Oxobutanoate + H+ + NADH in the cytosol. 2-Hydroxybutyrate:NAD+ Oxidoreductase (EC 1.1.1.27), encoded by g.28337.CDS.939 or g.28337.CDS.600 or g.28337.CDS.26 or g.28337.CDS.823.
- acetoacetate + ATP + CoA → Acetoacetyl-CoA + AMP + Diphosphate in the cytosol. Acetoacetyl Coenzyme A:Acetate Coa-Transferase (EC 6.2.1.16), encoded by (g.28337.CDS.259 or g.28337.CDS.1571) and unknown gene.
- CoA + 3-oxopropanoate + NADP+ ⇌ H+ + Malonyl-CoA + NADPH in the cytosol. 3-Oxopropanoate:NADP+ oxidoreductase (decarboxylating, CoA-acetylating), encoded by g.28337.CDS.1779.
- Malonyl-CoA + pyruvate ⇌ Acetyl-CoA + Oxaloacetate in the cytosol. Malonyl CoA pyruvate carboxytransferase, encoded by g.28337.CDS.272.
- (S)-methylmalonyl-CoA(5-) + pyruvate ⇌ Oxaloacetate + Propanoyl-CoA in the cytosol. S 2 Methyl 3 oxopropanoyl CoA pyruvate carboxyltransferase, encoded by g.28337.CDS.272.
- phosphate + Propanoyl-CoA → CoA + Propanoyl phosphate in the cytosol. Phosphate acetyltransferase (EC 2.3.1.222, 2.3.1.8), encoded by g.28337.CDS.644.
- ADP + Propanoyl phosphate ⇌ ATP + propionate in the cytosol. Propionate kinase (EC 2.7.2.15), encoded by g.28337.CDS.1066 or g.28337.CDS.119.